# Vitamin B6 metabolism - Helicobacter pylori P12
KEGG pathway hpp00750
Organism: Helicobacter pylori P12 (Prokaryotes > Bacteria > Campylobacterota > Helicobacter)
Derived from the reference map by orthology, which does not show that the pathway is active here.
Class: Metabolism > Metabolism of cofactors and vitamins

Reactions
- O-Phospho-4-hydroxy-L-threonine => 2-Amino-3-oxo-4-phosphonooxybutyrate. O-Phospho-4-hydroxy-L-threonine + NAD+ <=> 2-Amino-3-oxo-4-phosphonooxybutyrate + NADH + H+ (R05681, EC 1.1.1.262). Catalysed by 4-hydroxythreonine-4-phosphate dehydrogenase: pdxA (HPP12_1574).
- 2-Amino-3-oxo-4-phosphonooxybutyrate => 3-Amino-2-oxopropyl phosphate. 2-Amino-3-oxo-4-phosphonooxybutyrate <=> 3-Amino-2-oxopropyl phosphate + CO2 (R07406, EC 1.1.1.262). Catalysed by 4-hydroxythreonine-4-phosphate dehydrogenase: pdxA.
- 3-Amino-2-oxopropyl phosphate => Pyridoxine phosphate. 3-Amino-2-oxopropyl phosphate + 1-Deoxy-D-xylulose 5-phosphate <=> Pyridoxine phosphate + Orthophosphate + 2 H2O (R05838, EC 2.6.99.2). Catalysed by pyridoxine 5-phosphate synthase: pdxJ (HPP12_1573).
- O-Phospho-4-hydroxy-L-threonine => 4-Hydroxy-L-threonine. O-Phospho-4-hydroxy-L-threonine + H2O <=> 4-Hydroxy-L-threonine + Orthophosphate (R05086, EC 4.2.3.1). Catalysed by threonine synthase: thrC (HPP12_0100).
